Accumulibacter_sp__SK-11_SEED_model (sandialabs/RetSynth): Exchange and demand reactions
Organism: an organism or community that the file does not name
97 reactions.

Boundary reactions, extracellular_0, both ways: met-L-ala-L; L-Valine; Ala-Leu; Mg; Gly-Cys; fe3; Citrate; Vitamin B12; Inosine; K+; Zn2+; Phosphate; Arsenite; Gly-Tyr; Sulfate; L-Lysine; Dulcose; Glycerol-3-phosphate; Cys-Gly; ala-L-glu-L; Nitrate; (R)-3-Hydroxybutanoate; D-Glucose; gly-asp-L; D-Fructose; Deoxyinosine; Salicin; H2S2O3; Deoxyadenosine; Ala-His; Gly-Leu; L-Aspartate; ala-L-asp-L; D-Mannitol; Taurine; Sorbitol; Ala-Gln; L-Isoleucine; Na+; NH3; ocdca; L-Glutamine; L-Leucine; Fe(III)dicitrate; Fe2+; Cytidine; Deoxyguanosine; Cl-; gly-glu-L; GLUM; Uridine; PPi; Arsenate; Thymidine; Gly-Gln; gly-asn-L; Cd2+; Ca2+; Hg2+; Palmitate; L-alanylglycine; N-Acetyl-D-glucosamine; Deoxyuridine; Cbl; Gly-Met; Cu2+; Pb; Adenosine; Co2+; TRHL; D-Mannose; Sucrose; Gly-Phe; Urea; Vitamin B12r; Maltose; ala-L-Thr-L; Myristic acid; gly-pro-L; L-Glutamate; Ursin; Nitrite; Deoxycytidine; H2O; CO2; O2; Menaquinone 7; Thiamine phosphate; L-Tryptophan; PAN; Folate; Mn2+; Spermidine; NADP; Riboflavin.

Boundary reactions, cytosol_0, both ways: glycogen(n-1); Biomass.